One subsystem of Path2Models BMID000000141594, a genome-scale metabolic model of Pelagibacterium halotolerans (strain JCM 15775 / CGMCC 1.7692 / B2): 16 reactions and 29 genes.
The model assigns no subsystems; reactions are grouped by the KEGG pathway of their KEGG reaction, so a group may be only a fragment of its pathway. Arrows are two-way because the pipeline did not curate directions.

reaction | equation | compartment | EC | gene rule | PMID
ATP:L-aspartate 4-phosphotransferase | ATP + L-aspartate(1-) <-> 4-phosphonato-L-aspartic acid(2-) + ADP | intracellular | 2.7.2.4 | KKY_2898 or KKY_3695 or MetaCyc_GJXT_2893_MONOMER | -
L-Aspartate-4-semialdehyde:NADP+ oxidoreductase (phosphorylating) | H(+) + 4-phosphonato-L-aspartic acid(2-) + NADPH <-> L-aspartate 4-semialdehyde + NADP(+) + phosphate | intracellular | 1.2.1.11 | KKY_3218 or MetaCyc_GJXT_3211_MONOMER | -
L-Homoserine:NAD+ oxidoreductase | H(+) + NADH(2-) + L-aspartate 4-semialdehyde <-> L-homoserine zwitterion + NAD(+) | intracellular | 1.1.1.3 | KKY_1161 | -
L-homoserine:NADP+ oxidoreductase | H(+) + L-aspartate 4-semialdehyde + NADPH <-> L-homoserine zwitterion + NADP(+) | intracellular | 1.1.1.3 | KKY_1161 or MetaCyc_GJXT_1158_MONOMER | -
2,3,4,5-Tetrahydrodipicolinate:NADP+ oxidoreductase | H(+) + NADPH + (S)-2,3-dihydrodipicolinate <-> (S)-2,3,4,5-tetrahydrodipicolinate(2-) + NADP(+) | intracellular | 1.3.1.26 | KKY_3360 | -
2,3,4,5-Tetrahydrodipicolinate:NAD+ oxidoreductase | H(+) + NADH(2-) + (S)-2,3-dihydrodipicolinate <-> (S)-2,3,4,5-tetrahydrodipicolinate(2-) + NAD(+) | intracellular | 1.3.1.26 | KKY_3360 | -
Succinyl-CoA:2,3,4,5-tetrahydropyridine-2,6-dicarboxylate N-succinyltransferase | H2O + (S)-2,3,4,5-tetrahydrodipicolinate(2-) + succinyl-CoA(5-) <-> CoA + L-2-succinylamino-6-oxoheptanedioate(3-) | intracellular | 2.3.1.117 | KKY_61 | -
N-Succinyl-L-2,6-diaminoheptanedioate:2-oxoglutarate amino-transferase | L-2-succinylamino-6-oxoheptanedioate(3-) + L-glutamate <-> N-(3-carboxylatopropionyl)-LL-2,6-diaminopimelate(2-) + 2-oxoglutarate | intracellular | 2.6.1.17 | KKY_320 or MetaCyc_GJXT_319_MONOMER | -
N-Succinyl-LL-2,6-diaminoheptanedioate amidohydrolase | succinate(2-) + (2S,6S)-2,6-diaminopimelic acid dizwitterion <-> N-(3-carboxylatopropionyl)-LL-2,6-diaminopimelate(2-) + H2O | intracellular | 3.5.1.18 | KKY_60 or MetaCyc_GJXT_60_MONOMER | -
R04336 | H(+) + H2O + (S)-2,3,4,5-tetrahydrodipicolinate(2-) <-> (S)-2-amino-6-oxopimelate | intracellular | 3.5.99.- | - | -
L-aspartate-4-semialdehyde hydro-lyase [adding pyruvate and cyclizing; (2S,4S)-4-hydroxy-2,3,4,5-tetrahydrodipicolinate-forming] | pyruvate + L-aspartate 4-semialdehyde <-> H(+) + H2O + (4S)-4-hydroxy-2,3,4,5-tetrahydro-(2S)-dipicolinate | intracellular | 4.3.3.-, 4.3.3.7 | KKY_1096 or KKY_176 or KKY_3097 or KKY_3850 or MetaCyc_GJXT_1093_MONOMER or MetaCyc_GJXT_3091_MONOMER or MetaCyc_GJXT_3842_MONOMER | -
UDP-N-acetylmuramoyl-L-alanyl-D-glutamyl-meso-2,6-diaminoheptanedioate:D-alanyl-D-alanine ligase(ADP-forming) | H(+) + UDP-N-acetylmuramoyl-L-alanyl-D-glutamyl-6-carboxy-L-lysyl-D-alanyl-D-alanine + ADP + phosphate <-> UDP-N-acetylmuramoyl-L-alanyl-D-gamma-glutamyl-meso-2,6-diaminoheptanedioate(4-) + ATP + D-alanyl-D-alanine | intracellular | 6.3.2.10, 6.3.2.15 | KKY_2003 or MetaCyc_GJXT_1998_MONOMER | -
UDP-N-acetylmuramoyl-L-alanyl-D-glutamate:(L)-meso-2,6-diaminoheptanedioate gamma-ligase (ADP-forming) | H(+) + UDP-N-acetylmuramoyl-L-alanyl-D-gamma-glutamyl-meso-2,6-diaminoheptanedioate(4-) + ADP + phosphate <-> ATP + meso-2,6-diaminopimelic acid dizwitterion + UDP-N-acetylmuramoyl-L-alanyl-D-glutamate(4-) | intracellular | 6.3.2.13 | KKY_2004 or MetaCyc_GJXT_1999_MONOMER | -
LL-2,6-Diaminoheptanedioate 2-epimerase | (2S,6S)-2,6-diaminopimelic acid dizwitterion <-> meso-2,6-diaminopimelic acid dizwitterion | intracellular | 5.1.1.7 | KKY_3285 or MetaCyc_GJXT_3278_MONOMER | -
meso-2,6-diaminoheptanedioate carboxy-lyase (L-lysine-forming) | H(+) + meso-2,6-diaminopimelic acid dizwitterion <-> CO(2) + L-lysinium(1+) | intracellular | 4.1.1.20 | KKY_2984 or MetaCyc_GJXT_2979_MONOMER | -
2-Hydroxybutane-1,2,4-tricarboxylate hydro-lyase | H2O + but-1-ene-1,2,4-tricarboxylate <-> (2R)-homocitrate | intracellular | 4.2.1.114, 4.2.1.36, 4.2.1.79 | KKY_3296 | -

Genes: KKY_2898, KKY_3695, MetaCyc_GJXT_2893_MONOMER, KKY_3218, MetaCyc_GJXT_3211_MONOMER, KKY_1161, MetaCyc_GJXT_1158_MONOMER, KKY_2003, MetaCyc_GJXT_1998_MONOMER, KKY_1096, KKY_176, KKY_3097, KKY_3850, MetaCyc_GJXT_1093_MONOMER, MetaCyc_GJXT_3091_MONOMER, MetaCyc_GJXT_3842_MONOMER, KKY_3360, KKY_61, KKY_320, MetaCyc_GJXT_319_MONOMER, KKY_60, MetaCyc_GJXT_60_MONOMER, KKY_3285, MetaCyc_GJXT_3278_MONOMER, KKY_2984, MetaCyc_GJXT_2979_MONOMER, KKY_2004, MetaCyc_GJXT_1999_MONOMER, KKY_3296

Subsystem: Lysine biosynthesis